Cardiolipin Biosynthesis CL(18:4(6Z,9Z,12Z,15Z)/18:4(6Z,9Z,12Z,15Z)/22:6(4Z,7Z,10Z,13Z,16Z,19Z)/22:5(4Z,7Z,10Z,13Z,16Z)) (SMP0325956)

Organism: Mus musculus
Category: Metabolite Pathway / Metabolic

Description
Cardiolipin (CL) is an important component of the inner mitochondrial membrane where it constitutes about 20% of the total lipid composition. It is essential for the optimal function of numerous enzymes that are involved in mitochondrial energy metabolism (Wikipedia). Cardiolipin biosynthesis occurs mainly in the mitochondria, but there also exists an alternative synthesis route for CDP-diacylglycerol that takes place in the endoplasmic reticulum. This second route may supplement this pathway. All membrane-localized enzymes are coloured dark green in the image. First, dihydroxyacetone phosphate (or glycerone phosphate) from glycolysis is used by the cytosolic enzyme glycerol-3-phosphate dehydrogenase [NAD(+)] to synthesize sn-glycerol 3-phosphate. Second, the mitochondrial outer membrane enzyme glycerol-3-phosphate acyltransferase esterifies an acyl-group to the sn-1 position of sn-glycerol 3-phosphate to form 1-acyl-sn-glycerol 3-phosphate (lysophosphatidic acid or LPA). Third, the enzyme 1-acyl-sn-glycerol-3-phosphate acyltransferase converts LPA into phosphatidic acid (PA or 1,2-diacyl-sn-glycerol 3-phosphate) by esterifying an acyl-group to the sn-2 position of the glycerol backbone. PA is then transferred to the inner mitochondrial membrane to continue cardiolipin synthesis. Fourth, magnesium-dependent phosphatidate cytidylyltransferase catalyzes the conversion of PA into CDP-diacylglycerol. Fifth, CDP-diacylglycerol--glycerol-3-phosphate 3-phosphatidyltransferase synthesizes phosphatidylglycerophosphate (PGP). Sixth, phosphatidylglycerophosphatase and protein-tyrosine phosphatase dephosphorylates PGP to form phosphatidylglycerol (PG). Last, cardiolipin synthase catalyzes the synthesis of cardiolipin by transferring a phosphatidyl group from a second CDP-diacylglycerol to PG. It requires a divalent metal cation cofactor.

References
PMID 3027100, PMID 3755721, PMID 3015943, PMID 1721057, PMID 16682971, PMID 16141072